Cysteine and methionine metabolism in an organism or community that the file does not name
Subsystem of cmtKEGGModel (sysbiomics/Cordyceps_militaris-GEM), a genome-scale metabolic model of an organism or community that the file does not name. It holds 37 reactions and 43 genes.

1. ATP:L-methionine S-adenosyltransferase, EC 2.5.1.6
   Orthophosphate + Diphosphate + S-Adenosyl-L-methionine <-> H2O + ATP + L-Methionine  (system)
   Genes: CCM_02308

2. S-Adenosyl-L-methionine:L-homocysteine S-methyltransferase, EC 2.1.1.10
   S-Adenosyl-L-methionine + L-Homocysteine <-> S-Adenosyl-L-homocysteine + L-Methionine  (system)
   Genes: CCM_05252

3. S-Adenosyl-L-homocysteine hydrolase, EC 3.3.1.1
   H2O + S-Adenosyl-L-homocysteine <-> L-Homocysteine + Adenosine  (system)
   Genes: CCM_07244

4. L-cystathionine L-homocysteine-lyase (deaminating; pyruvate-forming), EC 4.4.1.8
   H2O + L-Cystathionine <-> Ammonia + Pyruvate + L-Homocysteine  (system)
   Genes: (CCM_02946) or (CCM_05953)

5. L-cysteine hydrogen-sulfide-lyase (deaminating; pyruvate-forming), EC 4.4.1.1, 4.4.1.28, 4.4.1.8
   H2O + L-Cysteine <-> Ammonia + Pyruvate + Hydrogen sulfide  (system)
   Genes: (CCM_02946) or (CCM_05953) or (CCM_07010)

6. 3-Mercaptopyruvate:cyanide sulfurtransferase, EC 2.8.1.2
   Sulfite + Mercaptopyruvate <-> Pyruvate + Thiosulfate  (system)
   Genes: (CCM_04151) or (CCM_05523)

7. O3-acetyl-L-serine:hydrogen-sulfide 2-amino-2-carboxyethyltransferase;, EC 2.5.1.47, 2.5.1.65
   Hydrogen sulfide + O-Acetyl-L-serine <-> Acetate + L-Cysteine  (system)
   Genes: (CCM_01476) or (CCM_03055) or (CCM_05473) or (CCM_08891)

8. O-Acetyl-L-homoserine succinate-lyase (adding cysteine), EC 2.5.1.48
   L-Cysteine + O-Acetyl-L-homoserine <-> Acetate + L-Cystathionine  (system)
   Genes: (CCM_01210) or (CCM_08893)

9. O-Succinyl-L-homoserine succinate-lyase (adding cysteine), EC 2.5.1.48
   L-Cysteine + O-Succinyl-L-homoserine <-> Succinate + L-Cystathionine  (system)
   Genes: (CCM_01210) or (CCM_08893)

10. O-Succinyl-L-homoserine succinate-lyase (deaminating; 2-oxobutanoate-forming), EC 2.5.1.48
   H2O + O-Succinyl-L-homoserine <-> Ammonia + Succinate + 2-Oxobutanoate  (system)
   Genes: (CCM_01210) or (CCM_08893)

11. O4-succinyl-L-homoserine:hydrogen sulfide S-(3-amino-3-carboxypropyl)transferase;, EC 2.5.1.-, 2.5.1.48
   Hydrogen sulfide + O-Succinyl-L-homoserine <-> Succinate + L-Homocysteine  (system)
   Genes: (CCM_01210) or (CCM_08893)

12. 5-Methyltetrahydropteroyltri-L-glutamate:L-homocysteine S-methyltransferase, EC 2.1.1.14
   L-Homocysteine + 5-Methyltetrahydropteroyltri-L-glutamate <-> L-Methionine + Tetrahydropteroyltri-L-glutamate  (system)
   Genes: CCM_08535

13. 2-aminobutanoate:2-oxoglutarate aminotransferase, EC 2.6.1.42
   2-Oxoglutarate + (S)-2-Aminobutanoate <-> L-Glutamate + 2-Oxobutanoate  (system)
   Genes: (CCM_04689) or (CCM_06850) or (CCM_09580)

14. L-cysteate:2-oxoglutarate aminotransferase, EC 2.6.1.1
   2-Oxoglutarate + L-Cysteate <-> L-Glutamate + 3-Sulfopyruvate  (system)
   Genes: (CCM_05388) or (CCM_07489)

15. 3-sulfino-L-alanine:2-oxoglutarate aminotransferase, EC 2.6.1.1
   2-Oxoglutarate + 3-Sulfino-L-alanine <-> L-Glutamate + 3-Sulfinylpyruvate  (system)
   Genes: (CCM_05388) or (CCM_07489)

16. L-glutamate:2-aminobutanoate gamma-ligase (ADP-forming), EC 6.3.2.2
   ATP + L-Glutamate + (S)-2-Aminobutanoate <-> ADP + Orthophosphate + gamma-L-Glutamyl-L-2-aminobutyrate  (system)
   Genes: (CCM_00539) or (CCM_08133)

17. gamma-L-glutamyl-L-2-aminobutyrate:glycine ligase (ADP-forming), EC 6.3.2.3
   ATP + Glycine + gamma-L-Glutamyl-L-2-aminobutyrate <-> ADP + Orthophosphate + Ophthalmate  (system)
   Genes: CCM_01501

18. (2R)-3-sulfolactate:NAD+ oxidoreductase, EC 1.1.1.337, 1.1.1.37
   NAD+ + (2R)-3-Sulfolactate <-> NADH + H+ + 3-Sulfopyruvate  (system)
   Genes: (CCM_05260) or (CCM_05784)

19. L-Cysteine:oxygen oxidoreductase, EC 1.13.11.20
   Oxygen + L-Cysteine <-> 3-Sulfino-L-alanine  (system)
   Genes: CCM_04268

20. L-cysteine:2-oxoglutarate aminotransferase, EC 2.6.1.1
   2-Oxoglutarate + L-Cysteine <-> Glutamate + Mercaptopyruvate  (system)
   Genes: (CCM_05388) or (CCM_07489)

21. 3-Mercaptolactate:NAD+ oxidoreductase, EC 1.1.1.27
   NADH + H+ + Mercaptopyruvate -> NAD+ + 3-Mercaptolactate  (system)
   Genes: CCM_08025

22. S-adenosyl-L-methionine:DNA (cytosine-5-)-methyltransferase, EC 2.1.1.37
   S-Adenosyl-L-methionine + DNA cytosine <-> S-Adenosyl-L-homocysteine + DNA 5-methylcytosine  (system)
   Genes: (CCM_03609) or (CCM_03831)

23. S-adenosyl-L-methionine carboxy-lyase [(5-deoxy-5-adenosyl)(3-aminopropyl)methylsulfonium-forming], EC 4.1.1.50
   S-Adenosyl-L-methionine + H+ <-> CO2 + S-Adenosylmethioninamine  (system)
   Genes: CCM_04914

24. S-adenosylmethioninamine:putrescine 3-aminopropyltransferase, EC 2.5.1.16
   Putrescine + S-Adenosylmethioninamine <-> 5'-Methylthioadenosine + Spermidine  (system)
   Genes: CCM_00554

25. S-methyl-5'-thioadenosine:phosphate S-methyl-5-thio-alpha-D-ribosyl-transferase, EC 2.4.2.28
   Orthophosphate + 5'-Methylthioadenosine <-> Adenine + S-Methyl-5-thio-D-ribose 1-phosphate  (system)
   Genes: CCM_04505

26. 5-Methylthio-5-deoxy-D-ribose-1-phosphate ketol-isomerase, EC 5.3.1.23
   S-Methyl-5-thio-D-ribose 1-phosphate <-> S-Methyl-5-thio-D-ribulose 1-phosphate  (system)
   Genes: CCM_00840

27. S-methyl-5-thio-D-ribulose-1-phosphate hydro-lyase, EC 4.2.1.109
   S-Methyl-5-thio-D-ribulose 1-phosphate <-> H2O + 2,3-Diketo-5-methylthiopentyl-1-phosphate  (system)
   Genes: CCM_06287

28. 5-(methylthio)-2,3-dioxopentyl-phosphate phosphohydrolase (isomerizing), EC 3.1.3.77
   H2O + 2,3-Diketo-5-methylthiopentyl-1-phosphate <-> Orthophosphate + 1,2-Dihydroxy-5-(methylthio)pent-1-en-3-one  (system)
   Genes: CCM_05841

29. 1,2-dihydroxy-5-(methylthio)pent-1-en-3-one:oxygen oxidoreductase (formate- and CO-forming), EC 1.13.11.53
   Oxygen + 1,2-Dihydroxy-5-(methylthio)pent-1-en-3-one <-> Formate + CO + 3-(Methylthio)propanoate  (system)
   Genes: CCM_05825

30. 1,2-dihydroxy-5-(methylthio)pent-1-en-3-one:oxygen oxidoreductase (formate-forming), EC 1.13.11.54
   Oxygen + 1,2-Dihydroxy-5-(methylthio)pent-1-en-3-one <-> Formate + 4-Methylthio-2-oxobutanoic acid  (system)
   Genes: CCM_05825

31. S-adenosylmethioninamine:spermidine 3-aminopropyltransferase, EC 2.5.1.16, 2.5.1.22
   Spermidine + S-Adenosylmethioninamine <-> 5'-Methylthioadenosine + Spermine  (system)
   Genes: CCM_00554

32. S-adenosyl-L-methionine methylthioadenosine-lyase (1-aminocyclopropane-1-carboxylate-forming), EC 4.4.1.14
   S-Adenosyl-L-methionine <-> 5'-Methylthioadenosine + 1-Aminocyclopropane-1-carboxylate  (system)
   Genes: CCM_03731

33. S-methyl-5'-thioadenosine amidohydrolase, EC 3.5.4.31
   H2O + 5'-Methylthioadenosine <-> Ammonia + 5'-S-Methyl-5'-thioinosine  (system)
   Genes: CCM_01937

34. 1-aminocyclopropane-1-carboxylate aminohydrolase (isomerizing);, EC 3.5.99.7
   H2O + 1-Aminocyclopropane-1-carboxylate -> Ammonia + 2-Oxobutanoate  (system)
   Genes: CCM_05164

35. Acetyl-CoA:L-homoserine O-acetyltransferase, EC 2.3.1.31
   Acetyl-CoA + L-Homoserine <-> CoA + O-Acetyl-L-homoserine  (system)
   Genes: (CCM_01130) or (CCM_06127) or (CCM_09306)

36. L-methionine:oxidized-thioredoxin S-oxidoreductase, EC 1.8.4.13, 1.8.4.14
   Thioredoxin + L-Methionine S-oxide -> H2O + L-Methionine + Thioredoxin disulfide  (system)
   Genes: CCM_00916

37. L-Cystine L-Cysteine-lyase (deaminating), EC 4.4.1.1, 4.4.1.8
   H2O + L-Cystine -> Ammonia + Pyruvate + Thiocysteine  (system)
   Genes: (CCM_02946) or (CCM_05953) or (CCM_07010)